Methane metabolism in Desulfotalea psychrophila LSv54
Subsystem of KBase model GCF_000025945.1, a genome-scale metabolic model of Desulfotalea psychrophila LSv54. It holds 4 reactions and 5 genes.
The model file names no subsystems; reactions are grouped by the subsystem or pathway that their identifiers have in BiGG, VMH, KEGG or MetaCyc, so a group may be only a fragment of its pathway.

1. Coenzyme B:coenzyme M:methanophenazine oxidoreductase, EC 1.8.98.1
   H+ + CoM-S-S-CoB + Dihydromethanophenazine → CoM + HTP + Methanophenazine  (cytosol)
   Genes: DP_RS05550
   KEGG R04540

2. ATP:D-fructose-6-phosphate 1-phosphotransferase, EC 2.7.1.11
   ATP + D-fructose-6-phosphate ⇌ ADP + H+ + D-fructose-1,6-bisphosphate  (cytosol)
   Genes: DP_RS09745
   KEGG R00756

3. D-Fructose-1,6-bisphosphate 1-phosphohydrolase, EC 3.1.3.11
   H2O + D-fructose-1,6-bisphosphate → Phosphate + D-fructose-6-phosphate  (cytosol)
   Genes: DP_RS08455 or DP_RS08460
   KEGG R00762

4. D-fructose-1,6-bisphosphate D-glyceraldehyde-3-phosphate-lyase (glycerone-phosphate-forming), EC 4.1.2.13
   D-fructose-1,6-bisphosphate ⇌ Glycerone-phosphate + Glyceraldehyde3-phosphate  (cytosol)
   Genes: DP_RS12420
   KEGG R01068

Genes: DP_RS09745, DP_RS08455, DP_RS08460, DP_RS12420, DP_RS05550